2702.489 (emmamglass/bacterialvaginosis_interactions): Phenylalanine, tyrosine and tryptophan biosynthesis
Organism: Gardnerella vaginalis
14 reactions and 15 genes.
The model file names no subsystems; reactions are grouped by the subsystem or pathway that their identifiers have in BiGG, VMH, KEGG or MetaCyc, so a group may be only a fragment of its pathway.
Identifiers like gvh:HMPREF9231_0799 are KEGG genes, often of other species, which seem to stand in for this genome's matching genes.

reaction | equation | compartment | EC | gene rule | PMID
Shikimate 5-Dehydrogenase | Shikimate + NADP ⇌ 3-Dehydroshikimate + NADPH + H+ | cytosol | 1.1.1.25, 1.1.1.282 | gvh:HMPREF9231_0799 or ptp:RCA23_c30470 | -
3-DEHYDROQUINATE-DEHYDRATASE-RXN | 5-Dehydroquinate ⇌ H2O + 3-Dehydroshikimate | cytosol | 4.2.1.10 | gvh:HMPREF9231_0451 | -
L-Arogenate hydro-lyase (decarboxylating) | Pretyrosine + H+ → H2O + CO2 + L-Phenylalanine | cytosol | 4.2.1.51, 4.2.1.91 | bbay:A4V04_08065 or vow:A9237_17550 or vbr:A6E01_16510 or gvg:HMPREF0421_21122 | -
ATP:shikimate 3-phosphotransferase | ATP + Shikimate ⇌ 3-phosphoshikimate + ADP + H+ | cytosol | 2.7.1.71 | gvg:HMPREF0421_21086 | -
3-Phosphoshikimate 1-Carboxyvinyltransferase | Phosphoenolpyruvate + 3-phosphoshikimate → 5-O--1-Carboxyvinyl-3-phosphoshikimate + Phosphate | cytosol | 2.5.1.19 | gvh:HMPREF9231_0977 | -
Chorismate Synthase | 5-O--1-Carboxyvinyl-3-phosphoshikimate → Phosphate + Chorismate | cytosol | 4.2.3.5 | gvh:HMPREF9231_0449 | -
Chorismate Mutase | Chorismate → Prephenate | cytosol | 5.4.99.5 | gvh:HMPREF9231_1339 or gvg:HMPREF0421_21122 | -
Prephenate Dehydratase | Prephenate + H+ → H2O + CO2 + Phenylpyruvate | cytosol | 4.2.1.51, 4.2.1.91 | bbay:A4V04_08065 or vow:A9237_17550 or vbr:A6E01_16510 or gvg:HMPREF0421_21122 | -
Prephenate Dehydrogenase | NAD + Prephenate → NADH + CO2 + p-hydroxyphenylpyruvate | cytosol | 1.3.1.12 | gvh:HMPREF9231_0416 | -
Dahpsyn-Rxn.N | H2O + Phosphoenolpyruvate + D-Erythrose4-phosphate → Phosphate + DAHP | cytosol | 2.5.1.54, 4.1.2.15 | gvg:HMPREF0421_20347 | -
3-Dehydroquinate-Synthase-Rxn.D | DAHP → Phosphate + 5-Dehydroquinate | cytosol | 4.2.3.4 | gvg:HMPREF0421_21086 | -
ANPRT | Anthranilate + PRPP → PPi + H+ + N-5-phosphoribosyl-anthranilate | cytosol | 2.4.2.18 | daa:AKL17_1428 | -
Pra Isomerase | N-5-phosphoribosyl-anthranilate ⇌ 1-(2-carboxyphenylamino)-1-deoxyribulose 5-phosphate | cytosol | 5.3.1.24 | arf:AR1Y2_1678 | -
1-(2-Carboxyphenylamino)-1-Deoxy-D-Ribulose-5-Phosphate Carboxy-Lyase(Cyclizing) | 1-(2-carboxyphenylamino)-1-deoxyribulose 5-phosphate + H+ → H2O + CO2 + Indoleglycerol phosphate | cytosol | 4.1.1.48 | - | -